Cardiolipin Biosynthesis CL(i-13:0/21:0/a-21:0/25:0) (SMP0253095)

Organism: Homo sapiens
Category: Metabolite Pathway / Metabolic

Description:
Cardiolipin (CL) is an important component of the inner mitochondrial membrane where it constitutes about 20% of the total lipid composition. It is essential for the optimal function of numerous enzymes that are involved in mitochondrial energy metabolism (Wikipedia). Cardiolipin biosynthesis occurs mainly in the mitochondria, but there also exists an alternative synthesis route for CDP-diacylglycerol that takes place in the endoplasmic reticulum. This second route may supplement this pathway. All membrane-localized enzymes are coloured dark green in the image. First, dihydroxyacetone phosphate (or glycerone phosphate) from glycolysis is used by the cytosolic enzyme glycerol-3-phosphate dehydrogenase [NAD(+)] to synthesize sn-glycerol 3-phosphate. Second, the mitochondrial outer membrane enzyme glycerol-3-phosphate acyltransferase esterifies an acyl-group to the sn-1 position of sn-glycerol 3-phosphate to form 1-acyl-sn-glycerol 3-phosphate (lysophosphatidic acid or LPA). Third, the enzyme 1-acyl-sn-glycerol-3-phosphate acyltransferase converts LPA into phosphatidic acid (PA or 1,2-diacyl-sn-glycerol 3-phosphate) by esterifying an acyl-group to the sn-2 position of the glycerol backbone. PA is then transferred to the inner mitochondrial membrane to continue cardiolipin synthesis. Fourth, magnesium-dependent phosphatidate cytidylyltransferase catalyzes the conversion of PA into CDP-diacylglycerol. Fifth, CDP-diacylglycerol--glycerol-3-phosphate 3-phosphatidyltransferase synthesizes phosphatidylglycerophosphate (PGP). Sixth, phosphatidylglycerophosphatase and protein-tyrosine phosphatase dephosphorylates PGP to form phosphatidylglycerol (PG). Last, cardiolipin synthase catalyzes the synthesis of cardiolipin by transferring a phosphatidyl group from a second CDP-diacylglycerol to PG. It requires a divalent metal cation cofactor.

References:
PMID 16678169, PMID 21173190, PMID 22409430, PMID 18238778, PMID 24549054, PMID 7772607, PMID 14702039, PMID 17974005